De Novo Triacylglycerol Biosynthesis TG(a-25:0/a-25:0/17:0) (SMP0110848, PW111891)

Organism: Bos taurus
Category: Metabolic
Propagated by homology from PW040138

Summary
A triglyceride (TG, triacylglycerol, TAG, or triacylglyceride) is an ester derived from glycerol and three fatty acids. Triglycerides are the main constituents of body fat in humans and other animals, as well as vegetable fat. They are also present in the blood to enable the bidirectional transference of adipose fat and blood glucose from the liver, and are a major component of human skin oils (Wikipedia). De novo biosynthesis of triglycerides is also known as the phosphatidic acid pathway, and it is mainly associated with the liver and adipose tissue. All membrane-localized enzymes are coloured dark green in the image. First, dihydroxyacetone phosphate (or glycerone phosphate) from glycolysis is used by the cytosolic enzyme glycerol-3-phosphate dehydrogenase [NAD(+)] to synthesize sn-glycerol 3-phosphate. Second, the mitochondrial outer membrane enzyme glycerol-3-phosphate acyltransferase esterifies an acyl-group to the sn-1 position of sn-glycerol 3-phosphate to form 1-acyl-sn-glycerol 3-phosphate (lysophosphatidic acid or LPA). The next three steps are localized to the endoplasmic reticulum membrane. The enzyme 1-acyl-sn-glycerol-3-phosphate acyltransferase converts LPA into phosphatidic acid (1,2-diacyl-sn-glycerol 3-phosphate) by esterifying an acyl-group to the sn-2 position of the glycerol backbone. Next, magnesium-dependent phosphatidate phosphatase catalyzes the conversion of phosphatidic acid into diacylglycerol. Last, the enzyme diacylglycerol O-acyltransferase synthesizes triacylglycerol from diacylglycerol and a fatty acyl-CoA.

Reactions and transport
1. NADH + Dihydroxyacetone phosphate + Hydrogen Ion => NAD + Glycerol 3-phosphate; catalyst: Glycerol-3-phosphate dehydrogenase [NAD(+)], cytoplasmic (GPD1)
2. Anteisopentacosanoyl-CoA + Glycerol 3-phosphate => Coenzyme A + LPA(a-25:0/0:0); catalyst: Dihydroxyacetone phosphate acyltransferase (GNPAT)
3. Transport: LPA(a-25:0/0:0) [Mitochondrial Outer Membrane] => LPA(a-25:0/0:0) [Endoplasmic Reticulum Membrane]
4. LPA(a-25:0/0:0) + Anteisopentacosanoyl-CoA => Coenzyme A + PA(a-25:0/a-25:0); catalyst: 1-acyl-sn-glycerol-3-phosphate acyltransferase alpha (AGPAT1)
5. Water + PA(a-25:0/a-25:0) => DG(a-25:0/a-25:0/0:0) + Phosphate; catalyst: Lipin 1 (LPIN1)
6. DG(a-25:0/a-25:0/0:0) + Heptadecanoyl-CoA => Coenzyme A + TG(a-25:0/a-25:0/17:0); catalyst: Diacylglycerol O-acyltransferase 1 (DGAT1)

Linked pathways
Glycolysis via Dihydroxyacetone phosphate

Proteins
Glycerol-3-phosphate dehydrogenase [NAD(+)], cytoplasmic (GPD1, Q5EA88); Dihydroxyacetone phosphate acyltransferase (GNPAT, A4IF87); Lipin 1 (LPIN1, E1BPE8); Diacylglycerol O-acyltransferase 1 (DGAT1, Q8MK44); 1-acyl-sn-glycerol-3-phosphate acyltransferase alpha (AGPAT1, Q95JH2)

Metabolites
Anteisopentacosanoyl-CoA; Coenzyme A; DG(a-25:0/a-25:0/0:0); Dihydroxyacetone phosphate; Glycerol 3-phosphate; Heptadecanoyl-CoA; Hydrogen Ion; LPA(a-25:0/0:0); NAD; NADH; PA(a-25:0/a-25:0); Phosphate; TG(a-25:0/a-25:0/17:0); Water

References
PMID 8944226